A KEGG organism pathway
Organism: Mangrovibacter phragmitis (Prokaryotes > Bacteria > Enterobacteria > Mangrovibacter) (part 1 of 3)
The steps and any description are KEGG's general ones. This genome's genes are matched to them by orthology.

[Reaction sequence 1]
(1) L-Glutamate <=> L-Glutamyl-tRNA(Glu). tRNA(Glu) + L-Glutamate + ATP <=> L-Glutamyl-tRNA(Glu) + Diphosphate + AMP (R05578, EC 6.1.1.17). Catalysed by glutamyl-tRNA synthetase: gltX (MPHASIOC01_002693).
(2) L-Glutamyl-tRNA(Glu) <=> (S)-4-Amino-5-oxopentanoate. L-Glutamyl-tRNA(Glu) + NADPH + H+ <=> (S)-4-Amino-5-oxopentanoate + tRNA(Glu) + NADP+ (R04109, EC 1.2.1.70). Catalysed by glutamyl-tRNA reductase: hemA (MPHASIOC01_001444).
(3) (S)-4-Amino-5-oxopentanoate <=> 5-Aminolevulinate. 5-Aminolevulinate <=> (S)-4-Amino-5-oxopentanoate (R02272, EC 5.4.3.8). Catalysed by glutamate-1-semialdehyde 2,1-aminomutase: hemL (MPHASIOC01_004462).
(4) 5-Aminolevulinate <=> Porphobilinogen. 2 5-Aminolevulinate <=> Porphobilinogen + 2 H2O (R00036, EC 4.2.1.24). Catalysed by porphobilinogen synthase: hemB (MPHASIOC01_004216).
(5) Porphobilinogen <=> Hydroxymethylbilane. 4 Porphobilinogen + H2O <=> Hydroxymethylbilane + 4 Ammonia (R00084, EC 2.5.1.61). Catalysed by hydroxymethylbilane synthase: hemC (MPHASIOC01_005240).
(6) Hydroxymethylbilane <=> Uroporphyrinogen III. Hydroxymethylbilane <=> Uroporphyrinogen III + H2O (R03165, EC 4.2.1.75). Catalysed by uroporphyrinogen-III synthase: hemD (MPHASIOC01_005241).
(7) Uroporphyrinogen III <=> Coproporphyrinogen III. Uroporphyrinogen III <=> Coproporphyrinogen III + 4 CO2 (R03197, EC 4.1.1.37). Catalysed by uroporphyrinogen decarboxylase: hemE (MPHASIOC01_005169).
(8) Coproporphyrinogen III <=> Protoporphyrinogen IX. Coproporphyrinogen III + Oxygen <=> Protoporphyrinogen IX + 2 CO2 + 2 H2O (R03220, EC 1.3.3.3). Catalysed by coproporphyrinogen III oxidase: hemF (MPHASIOC01_002755). Alternatively: Coproporphyrinogen III + 2 S-Adenosyl-L-methionine <=> Protoporphyrinogen IX + 2 CO2 + 2 L-Methionine + 2 5'-Deoxyadenosine (R06895, EC 1.3.98.3). Catalysed by oxygen-independent coproporphyrinogen III oxidase: hemN (MPHASIOC01_005445).
(9) Protoporphyrinogen IX <=> Protoporphyrin. Protoporphyrinogen IX + 3 Quinone <=> Protoporphyrin + 3 Hydroquinone (R09489, EC 1.3.5.3). Catalysed by menaquinone-dependent protoporphyrinogen oxidase: hemG (MPHASIOC01_005199).
(10) Protoporphyrin <=> Heme. Protoporphyrin + Fe2+ <=> Heme + 2 H+ (R00310, EC 4.98.1.1). Catalysed by protoporphyrin/coproporphyrin ferrochelatase: hemH (MPHASIOC01_004115).

[Reaction sequence 2]
(1) Pyruvate <=> (S)-2-Acetolactate. (S)-2-Acetolactate + CO2 <=> 2 Pyruvate (R00226, EC 2.2.1.6). Catalysed by acetolactate synthase I/II/III large subunit: ilvB (MPHASIOC01_000191), alsS (MPHASIOC01_003148), ilvI (MPHASIOC01_004527), ilvG (MPHASIOC01_005273); acetolactate synthase I/III small subunit: ilvN (MPHASIOC01_000192), ilvN (MPHASIOC01_004526); acetolactate synthase II small subunit: ilvM (MPHASIOC01_005272).
(2) (S)-2-Acetolactate <=> 3-Hydroxy-3-methyl-2-oxobutanoic acid (R05071, EC 1.1.1.86). Catalysed by ketol-acid reductoisomerase: ilvC (MPHASIOC01_005267).
(3) 3-Hydroxy-3-methyl-2-oxobutanoic acid <=> (R)-2,3-Dihydroxy-3-methylbutanoate. (R)-2,3-Dihydroxy-3-methylbutanoate + NADP+ <=> 3-Hydroxy-3-methyl-2-oxobutanoic acid + NADPH + H+ (R04440, EC 1.1.1.86). Catalysed by ketol-acid reductoisomerase: ilvC.
Alternative to steps 2-3: (S)-2-Acetolactate => (R)-2,3-Dihydroxy-3-methylbutanoate. (R)-2,3-Dihydroxy-3-methylbutanoate + NADP+ <=> (S)-2-Acetolactate + NADPH + H+ (R04439, EC 1.1.1.86). Catalysed by ketol-acid reductoisomerase: ilvC.
(4) (R)-2,3-Dihydroxy-3-methylbutanoate <=> 3-Methyl-2-oxobutanoic acid. (R)-2,3-Dihydroxy-3-methylbutanoate <=> 3-Methyl-2-oxobutanoic acid + H2O (R04441, EC 4.2.1.9). Catalysed by dihydroxy-acid dehydratase: ilvD (MPHASIOC01_005270).
(5) 3-Methyl-2-oxobutanoic acid <=> L-Valine. L-Valine + 2-Oxoglutarate <=> 3-Methyl-2-oxobutanoic acid + L-Glutamate (R01214, EC 2.6.1.42). Catalysed by branched-chain amino acid aminotransferase: ilvE (MPHASIOC01_005271).
(6) New starting compound: 2-Oxobutanoate <=> (S)-2-Aceto-2-hydroxybutanoate. Pyruvate + 2-Oxobutanoate <=> (S)-2-Aceto-2-hydroxybutanoate + CO2 (R08648, EC 2.2.1.6). Catalysed by acetolactate synthase I/II/III large subunit: ilvB, alsS, ilvI, ilvG; acetolactate synthase I/III small subunit: ilvN; acetolactate synthase II small subunit: ilvM.
(7) (S)-2-Aceto-2-hydroxybutanoate <=> (R)-3-Hydroxy-3-methyl-2-oxopentanoate (R05069, EC 1.1.1.86). Catalysed by ketol-acid reductoisomerase: ilvC.
(8) (R)-3-Hydroxy-3-methyl-2-oxopentanoate <=> (R)-2,3-Dihydroxy-3-methylpentanoate. (R)-2,3-Dihydroxy-3-methylpentanoate + NADP+ <=> (R)-3-Hydroxy-3-methyl-2-oxopentanoate + NADPH + H+ (R05068, EC 1.1.1.86). Catalysed by ketol-acid reductoisomerase: ilvC.
(9) (R)-2,3-Dihydroxy-3-methylpentanoate <=> (S)-3-Methyl-2-oxopentanoic acid. (R)-2,3-Dihydroxy-3-methylpentanoate <=> (S)-3-Methyl-2-oxopentanoic acid + H2O (R05070, EC 4.2.1.9). Catalysed by dihydroxy-acid dehydratase: ilvD.
(10) (S)-3-Methyl-2-oxopentanoic acid <=> L-Isoleucine. L-Isoleucine + 2-Oxoglutarate <=> (S)-3-Methyl-2-oxopentanoic acid + L-Glutamate (R02199, EC 2.6.1.42). Catalysed by branched-chain amino acid aminotransferase: ilvE.

[Reaction sequence 3]
(1) 5-Phospho-alpha-D-ribose 1-diphosphate <=> 1-(5-Phospho-D-ribosyl)-ATP. 1-(5-Phospho-D-ribosyl)-ATP + Diphosphate <=> ATP + 5-Phospho-alpha-D-ribose 1-diphosphate (R01071, EC 2.4.2.17). Catalysed by ATP phosphoribosyltransferase: hisG (MPHASIOC01_000670).
(2) 1-(5-Phospho-D-ribosyl)-ATP <=> Phosphoribosyl-AMP. 1-(5-Phospho-D-ribosyl)-ATP + H2O <=> Phosphoribosyl-AMP + Diphosphate (R04035, EC 3.6.1.31). Catalysed by phosphoribosyl-AMP cyclohydrolase / phosphoribosyl-ATP pyrophosphohydrolase: hisIE (MPHASIOC01_000663).
(3) Phosphoribosyl-AMP <=> 5-(5-Phospho-D-ribosylaminoformimino)-1-(5-phosphoribosyl)-imidazole-4-carboxamide. Phosphoribosyl-AMP + H2O <=> 5-(5-Phospho-D-ribosylaminoformimino)-1-(5-phosphoribosyl)-imidazole-4-carboxamide (R04037, EC 3.5.4.19). Catalysed by phosphoribosyl-AMP cyclohydrolase / phosphoribosyl-ATP pyrophosphohydrolase: hisIE.
(4) 5-(5-Phospho-D-ribosylaminoformimino)-1-(5-phosphoribosyl)-imidazole-4-carboxamide <=> N-(5'-Phospho-D-1'-ribulosylformimino)-5-amino-1-(5''-phospho-D-ribosyl)-4-imidazolecarboxamide (R04640, EC 5.3.1.16). Catalysed by phosphoribosylformimino-5-aminoimidazole carboxamide ribotide isomerase: hisA (MPHASIOC01_000665).
(5) N-(5'-Phospho-D-1'-ribulosylformimino)-5-amino-1-(5''-phospho-D-ribosyl)-4-imidazolecarboxamide <=> D-erythro-1-(Imidazol-4-yl)glycerol 3-phosphate. N-(5'-Phospho-D-1'-ribulosylformimino)-5-amino-1-(5''-phospho-D-ribosyl)-4-imidazolecarboxamide + L-Glutamine <=> D-erythro-1-(Imidazol-4-yl)glycerol 3-phosphate + 1-(5'-Phosphoribosyl)-5-amino-4-imidazolecarboxamide + L-Glutamate (R04558, EC 4.3.2.10). Catalysed by imidazole glycerol-phosphate synthase subunit HisF: hisF (MPHASIOC01_000664); imidazole glycerol-phosphate synthase subunit HisH: hisH (MPHASIOC01_000666).
(6) D-erythro-1-(Imidazol-4-yl)glycerol 3-phosphate <=> 3-(Imidazol-4-yl)-2-oxopropyl phosphate. D-erythro-1-(Imidazol-4-yl)glycerol 3-phosphate <=> 3-(Imidazol-4-yl)-2-oxopropyl phosphate + H2O (R03457, EC 4.2.1.19). Catalysed by imidazoleglycerol-phosphate dehydratase / histidinol-phosphatase: hisB (MPHASIOC01_000667).
(7) 3-(Imidazol-4-yl)-2-oxopropyl phosphate <=> L-Histidinol phosphate. L-Histidinol phosphate + 2-Oxoglutarate <=> 3-(Imidazol-4-yl)-2-oxopropyl phosphate + L-Glutamate (R03243, EC 2.6.1.9). Catalysed by histidinol-phosphate aminotransferase: hisC (MPHASIOC01_000668).
(8) L-Histidinol phosphate <=> L-Histidinol. L-Histidinol phosphate + H2O <=> L-Histidinol + Orthophosphate (R03013, EC 3.1.3.15). Catalysed by imidazoleglycerol-phosphate dehydratase / histidinol-phosphatase: hisB; histidinol-phosphatase: hisN (MPHASIOC01_004020).
(9) L-Histidinol <=> L-Histidinal. L-Histidinol + NAD+ <=> L-Histidinal + NADH + H+ (R03012, EC 1.1.1.23). Catalysed by histidinol dehydrogenase: hisD (MPHASIOC01_000669).
(10) L-Histidinal <=> L-Histidine. L-Histidinal + H2O + NAD+ <=> L-Histidine + NADH + H+ (R01163, EC 1.1.1.23). Catalysed by histidinol dehydrogenase: hisD.

[Reaction sequence 4]
(1) GTP <=> 2,5-Diamino-6-(5-phospho-D-ribosylamino)pyrimidin-4(3H)-one. GTP + 4 H2O <=> Formate + 2,5-Diamino-6-(5-phospho-D-ribosylamino)pyrimidin-4(3H)-one + 2 Orthophosphate (R00425, EC 3.5.4.25). Catalysed by GTP cyclohydrolase II: ribA (MPHASIOC01_001376).
(2) 2,5-Diamino-6-(5-phospho-D-ribosylamino)pyrimidin-4(3H)-one <=> 5-Amino-6-(5'-phosphoribosylamino)uracil. 2,5-Diamino-6-(5-phospho-D-ribosylamino)pyrimidin-4(3H)-one + H2O <=> 5-Amino-6-(5'-phosphoribosylamino)uracil + Ammonia (R03459, EC 3.5.4.26). Catalysed by diaminohydroxyphosphoribosylaminopyrimidine deaminase / 5-amino-6-(5-phosphoribosylamino)uracil reductase: ribD (MPHASIOC01_002709).
(3) 5-Amino-6-(5'-phosphoribosylamino)uracil <=> 5-Amino-6-(5'-phospho-D-ribitylamino)uracil. 5-Amino-6-(5'-phospho-D-ribitylamino)uracil + NADP+ <=> 5-Amino-6-(5'-phosphoribosylamino)uracil + NADPH + H+ (R03458, EC 1.1.1.193). Catalysed by diaminohydroxyphosphoribosylaminopyrimidine deaminase / 5-amino-6-(5-phosphoribosylamino)uracil reductase: ribD.
(4) 5-Amino-6-(5'-phospho-D-ribitylamino)uracil <=> 5-Amino-6-(1-D-ribitylamino)uracil. 5-Amino-6-(5'-phospho-D-ribitylamino)uracil + H2O <=> 5-Amino-6-(1-D-ribitylamino)uracil + Orthophosphate (R07280, EC 3.1.3.104). Catalysed by FMN hydrolase / 5-amino-6-(5-phospho-D-ribitylamino)uracil phosphatase: yigB (MPHASIOC01_005233).
(5) New starting compound: D-Ribulose 5-phosphate <=> L-3,4-Dihydroxybutan-2-one 4-phosphate. D-Ribulose 5-phosphate <=> L-3,4-Dihydroxybutan-2-one 4-phosphate + Formate (R07281, EC 4.1.99.12). Catalysed by 3,4-dihydroxy 2-butanone 4-phosphate synthase: ribB (MPHASIOC01_003517).
(6) 5-Amino-6-(1-D-ribitylamino)uracil + L-3,4-Dihydroxybutan-2-one 4-phosphate <=> 6,7-Dimethyl-8-(D-ribityl)lumazine. 5-Amino-6-(1-D-ribitylamino)uracil + L-3,4-Dihydroxybutan-2-one 4-phosphate <=> 6,7-Dimethyl-8-(D-ribityl)lumazine + 2 H2O + Orthophosphate (R04457, EC 2.5.1.78). Catalysed by 6,7-dimethyl-8-ribityllumazine synthase: ribE (MPHASIOC01_002708).
(7) 6,7-Dimethyl-8-(D-ribityl)lumazine <=> Riboflavin. 2 6,7-Dimethyl-8-(D-ribityl)lumazine <=> Riboflavin + 5-Amino-6-(1-D-ribitylamino)uracil (R00066, EC 2.5.1.9). Catalysed by riboflavin synthase: MPHASIOC01_001078.
(8) Riboflavin <=> FMN. ATP + Riboflavin <=> ADP + FMN (R00549, EC 2.7.1.26). Catalysed by riboflavin kinase / FMN adenylyltransferase: ribF (MPHASIOC01_004567).
(9) FMN <=> FAD. ATP + FMN <=> Diphosphate + FAD (R00161, EC 2.7.7.2). Catalysed by riboflavin kinase / FMN adenylyltransferase: ribF.

[Reaction sequence 5]
(1) Chorismate <=> Isochorismate (R01717, EC 5.4.4.2). Catalysed by isochorismate synthase: MPHASIOC01_003275; menaquinone-specific isochorismate synthase: menF (MPHASIOC01_002596).
(2) Isochorismate <=> 2-Succinyl-5-enolpyruvyl-6-hydroxy-3-cyclohexene-1-carboxylate. Isochorismate + 2-Oxoglutarate <=> 2-Succinyl-5-enolpyruvyl-6-hydroxy-3-cyclohexene-1-carboxylate + CO2 (R08165, EC 2.2.1.9). Catalysed by 2-succinyl-5-enolpyruvyl-6-hydroxy-3-cyclohexene-1-carboxylate synthase: menD (MPHASIOC01_002595).
(3) 2-Succinyl-5-enolpyruvyl-6-hydroxy-3-cyclohexene-1-carboxylate <=> (1R,6R)-6-Hydroxy-2-succinylcyclohexa-2,4-diene-1-carboxylate. 2-Succinyl-5-enolpyruvyl-6-hydroxy-3-cyclohexene-1-carboxylate <=> (1R,6R)-6-Hydroxy-2-succinylcyclohexa-2,4-diene-1-carboxylate + Pyruvate (R08166, EC 4.2.99.20). Catalysed by 2-succinyl-6-hydroxy-2,4-cyclohexadiene-1-carboxylate synthase: menH (MPHASIOC01_002594).
(4) (1R,6R)-6-Hydroxy-2-succinylcyclohexa-2,4-diene-1-carboxylate <=> 2-Succinylbenzoate. 2-Succinylbenzoate + H2O <=> (1R,6R)-6-Hydroxy-2-succinylcyclohexa-2,4-diene-1-carboxylate (R04031, EC 4.2.1.113). Catalysed by o-succinylbenzoate synthase: menC (MPHASIOC01_002592).
(5) 2-Succinylbenzoate <=> 2-Succinylbenzoyl-CoA. ATP + 2-Succinylbenzoate + CoA <=> AMP + Diphosphate + 2-Succinylbenzoyl-CoA (R04030, EC 6.2.1.26). Catalysed by o-succinylbenzoate---CoA ligase: menE (MPHASIOC01_002591).
(6) 2-Succinylbenzoyl-CoA <=> 1,4-Dihydroxy-2-naphthoyl-CoA. 2-Succinylbenzoyl-CoA <=> 1,4-Dihydroxy-2-naphthoyl-CoA + H2O (R07263, EC 4.1.3.36). Catalysed by naphthoate synthase: menB (MPHASIOC01_002593).
(7) 1,4-Dihydroxy-2-naphthoyl-CoA <=> 1,4-Dihydroxy-2-naphthoate. 1,4-Dihydroxy-2-naphthoyl-CoA + H2O <=> 1,4-Dihydroxy-2-naphthoate + CoA (R07262, EC 3.1.2.28). Catalysed by 1,4-dihydroxy-2-naphthoyl-CoA hydrolase: menI (MPHASIOC01_001066).
(8) 1,4-Dihydroxy-2-naphthoate + all-trans-Polyprenyl diphosphate <=> Demethylmenaquinol. all-trans-Polyprenyl diphosphate + 1,4-Dihydroxy-2-naphthoate <=> Demethylmenaquinol + Diphosphate + CO2 (R10757, EC 2.5.1.74). Catalysed by 1,4-dihydroxy-2-naphthoate polyprenyltransferase: menA (MPHASIOC01_005309).
(9) Demethylmenaquinol <=> Menaquinol. Demethylmenaquinol + S-Adenosyl-L-methionine <=> Menaquinol + S-Adenosyl-L-homocysteine (R09736, EC 2.1.1.163). Catalysed by demethylmenaquinone methyltransferase / 2-methoxy-6-polyprenyl-1,4-benzoquinol methylase: ubiE (MPHASIOC01_005214).

[Reaction sequence 6]
(1) Chorismate <=> 4-Hydroxybenzoate. 4-Hydroxybenzoate + Pyruvate <=> Chorismate (R01302, EC 4.1.3.40). Catalysed by chorismate lyase: ubiC (MPHASIOC01_005123).
(2) 4-Hydroxybenzoate + all-trans-Polyprenyl diphosphate <=> 4-Hydroxy-3-polyprenylbenzoate. all-trans-Polyprenyl diphosphate + 4-Hydroxybenzoate <=> 4-Hydroxy-3-polyprenylbenzoate + Diphosphate (R05000, EC 2.5.1.39). Catalysed by 4-hydroxybenzoate polyprenyltransferase: ubiA (MPHASIOC01_005122).
(3) 4-Hydroxy-3-polyprenylbenzoate <=> 2-Polyprenylphenol. 2-Polyprenylphenol + CO2 <=> 4-Hydroxy-3-polyprenylbenzoate (R04985, EC 4.1.1.98). Catalysed by 4-hydroxy-3-polyprenylbenzoate decarboxylase: ubiD (MPHASIOC01_005206); flavin prenyltransferase: MPHASIOC01_005425.
(4) 2-Polyprenylphenol <=> 2-Polyprenyl-6-hydroxyphenol. 2-Polyprenylphenol + NADPH + H+ + Oxygen <=> 2-Polyprenyl-6-hydroxyphenol + NADP+ + H2O (R08768, EC 1.14.13.240). Catalysed by 2-polyprenylphenol 6-hydroxylase: ubiI (MPHASIOC01_003314).
(5) 2-Polyprenyl-6-hydroxyphenol <=> 2-Polyprenyl-6-methoxyphenol. 2-Polyprenyl-6-hydroxyphenol + S-Adenosyl-L-methionine <=> 2-Polyprenyl-6-methoxyphenol + S-Adenosyl-L-homocysteine (R08769, EC 2.1.1.222). Catalysed by 2-polyprenyl-6-hydroxyphenyl methylase / 3-demethylubiquinone-9 3-methyltransferase: ubiG (MPHASIOC01_002585).
(6) 2-Polyprenyl-6-methoxyphenol <=> 2-Methoxy-6-all-trans-polyprenyl-1,4-benzoquinol. 2-Polyprenyl-6-methoxyphenol + Oxygen <=> 2-Methoxy-6-all-trans-polyprenyl-1,4-benzoquinol + H2O (R12658, EC 1.14.13.-). Catalysed by 2-octaprenyl-6-methoxyphenol hydroxylase: ubiH (MPHASIOC01_003315).
(7) 2-Methoxy-6-all-trans-polyprenyl-1,4-benzoquinol <=> 5-Methoxy-2-methyl-3-(all-trans-polyprenyl)benzene-1,4-diol. S-Adenosyl-L-methionine + 2-Methoxy-6-all-trans-polyprenyl-1,4-benzoquinol <=> S-Adenosyl-L-homocysteine + 5-Methoxy-2-methyl-3-(all-trans-polyprenyl)benzene-1,4-diol (R09737, EC 2.1.1.201). Catalysed by demethylmenaquinone methyltransferase / 2-methoxy-6-polyprenyl-1,4-benzoquinol methylase: ubiE.
(8) 5-Methoxy-2-methyl-3-(all-trans-polyprenyl)benzene-1,4-diol <=> 3-Demethylubiquinol. 5-Methoxy-2-methyl-3-(all-trans-polyprenyl)benzene-1,4-diol + Reduced acceptor + Oxygen <=> 3-Demethylubiquinol + Acceptor + H2O (R12067, EC 1.14.99.60). Catalysed by 3-demethoxyubiquinol 3-hydroxylase: ubiF (MPHASIOC01_003924).
(9) 3-Demethylubiquinol <=> Ubiquinol. S-Adenosyl-L-methionine + 3-Demethylubiquinol <=> S-Adenosyl-L-homocysteine + Ubiquinol (R12657, EC 2.1.1.64). Catalysed by 2-polyprenyl-6-hydroxyphenyl methylase / 3-demethylubiquinone-9 3-methyltransferase: ubiG.

[Reaction sequence 7]
(1) D-Glyceraldehyde 3-phosphate + Pyruvate <=> 1-Deoxy-D-xylulose 5-phosphate. Pyruvate + D-Glyceraldehyde 3-phosphate <=> 1-Deoxy-D-xylulose 5-phosphate + CO2 (R05636, EC 2.2.1.7). Catalysed by 1-deoxy-D-xylulose-5-phosphate synthase: dxs (MPHASIOC01_002703).
(2) 1-Deoxy-D-xylulose 5-phosphate <=> 2-C-Methyl-D-erythritol 4-phosphate. 2-C-Methyl-D-erythritol 4-phosphate + NADP+ <=> 1-Deoxy-D-xylulose 5-phosphate + NADPH + H+ (R05688, EC 1.1.1.267). Catalysed by 1-deoxy-D-xylulose-5-phosphate reductoisomerase: ispC (MPHASIOC01_004445).
(3) 2-C-Methyl-D-erythritol 4-phosphate <=> 4-(Cytidine 5'-diphospho)-2-C-methyl-D-erythritol. 2-C-Methyl-D-erythritol 4-phosphate + CTP <=> 4-(Cytidine 5'-diphospho)-2-C-methyl-D-erythritol + Diphosphate (R05633, EC 2.7.7.60). Catalysed by 2-C-methyl-D-erythritol 4-phosphate cytidylyltransferase: ispD (MPHASIOC01_003179).
(4) 4-(Cytidine 5'-diphospho)-2-C-methyl-D-erythritol <=> 2-Phospho-4-(cytidine 5'-diphospho)-2-C-methyl-D-erythritol. 4-(Cytidine 5'-diphospho)-2-C-methyl-D-erythritol + ATP <=> 2-Phospho-4-(cytidine 5'-diphospho)-2-C-methyl-D-erythritol + ADP (R05634, EC 2.7.1.148). Catalysed by 4-diphosphocytidyl-2-C-methyl-D-erythritol kinase: ispE (MPHASIOC01_001446).
(5) 2-Phospho-4-(cytidine 5'-diphospho)-2-C-methyl-D-erythritol <=> 2-C-Methyl-D-erythritol 2,4-cyclodiphosphate. 2-Phospho-4-(cytidine 5'-diphospho)-2-C-methyl-D-erythritol <=> 2-C-Methyl-D-erythritol 2,4-cyclodiphosphate + CMP (R05637, EC 4.6.1.12). Catalysed by 2-C-methyl-D-erythritol 2,4-cyclodiphosphate synthase: ispF (MPHASIOC01_003178).
(6) 2-C-Methyl-D-erythritol 2,4-cyclodiphosphate <=> 1-Hydroxy-2-methyl-2-butenyl 4-diphosphate. 2-C-Methyl-D-erythritol 2,4-cyclodiphosphate + 2 Reduced ferredoxin <=> 1-Hydroxy-2-methyl-2-butenyl 4-diphosphate + H2O + 2 Oxidized ferredoxin (R08689, EC 1.17.7.1). Catalysed by (E)-4-hydroxy-3-methylbut-2-enyl-diphosphate synthase: ispG (MPHASIOC01_002812). Alternatively: 1-Hydroxy-2-methyl-2-butenyl 4-diphosphate + H2O + Oxidized flavodoxin <=> 2-C-Methyl-D-erythritol 2,4-cyclodiphosphate + Reduced flavodoxin (R10859, EC 1.17.7.3). Catalysed by (E)-4-hydroxy-3-methylbut-2-enyl-diphosphate synthase: ispG.
(7) 1-Hydroxy-2-methyl-2-butenyl 4-diphosphate <=> Isopentenyl diphosphate. 1-Hydroxy-2-methyl-2-butenyl 4-diphosphate + 2 Reduced ferredoxin + 2 H+ <=> Isopentenyl diphosphate + 2 Oxidized ferredoxin + H2O (R05884, EC 1.17.7.4). Catalysed by 4-hydroxy-3-methylbut-2-en-1-yl diphosphate reductase: ispH (MPHASIOC01_004563).
(8) Isopentenyl diphosphate <=> Dimethylallyl diphosphate (R01123, EC 5.3.3.2). Catalysed by isopentenyl-diphosphate Delta-isomerase: idi (MPHASIOC01_005427).

[Reaction sequence 8]
(1) L-Glutamyl-tRNA(Glu) <=> (S)-4-Amino-5-oxopentanoate. Reaction R04109 (hemA), as in step 2 of reaction sequence 1.
(2) (S)-4-Amino-5-oxopentanoate <=> 5-Aminolevulinate. Reaction R02272 (hemL), as in step 3 of reaction sequence 1.
(3) 5-Aminolevulinate <=> Porphobilinogen. Reaction R00036 (hemB), as in step 4 of reaction sequence 1.
(4) Porphobilinogen <=> Hydroxymethylbilane. Reaction R00084 (hemC), as in step 5 of reaction sequence 1.
(5) Hydroxymethylbilane <=> Uroporphyrinogen III. Reaction R03165 (hemD), as in step 6 of reaction sequence 1.
(6) Uroporphyrinogen III <=> Precorrin 2. 2 S-Adenosyl-L-methionine + Uroporphyrinogen III <=> 2 S-Adenosyl-L-homocysteine + Precorrin 2 (R03194, EC 2.1.1.107). Catalysed by uroporphyrin-III C-methyltransferase / precorrin-2 dehydrogenase / sirohydrochlorin ferrochelatase: cysG (MPHASIOC01_003829); uroporphyrin-III C-methyltransferase: hemX (MPHASIOC01_005242).
(7) Precorrin 2 <=> Sirohydrochlorin. Precorrin 2 + NAD+ <=> Sirohydrochlorin + NADH + H+ (R03947, EC 1.3.1.76). Catalysed by uroporphyrin-III C-methyltransferase / precorrin-2 dehydrogenase / sirohydrochlorin ferrochelatase: cysG.
(8) Sirohydrochlorin <=> Siroheme. Siroheme + 2 H+ <=> Fe2+ + Sirohydrochlorin (R02864, EC 4.99.1.4). Catalysed by uroporphyrin-III C-methyltransferase / precorrin-2 dehydrogenase / sirohydrochlorin ferrochelatase: cysG.

[Reaction sequence 9]
(1) Chorismate <=> 4-Hydroxybenzoate. Reaction R01302 (ubiC), as in step 1 of reaction sequence 6.
(2) 4-Hydroxybenzoate + all-trans-Polyprenyl diphosphate <=> 4-Hydroxy-3-polyprenylbenzoate. Reaction R05000 (ubiA), as in step 2 of reaction sequence 6.
(3) 4-Hydroxy-3-polyprenylbenzoate <=> 2-Polyprenylphenol. Reaction R04985 (ubiD, MPHASIOC01_005425), as in step 3 of reaction sequence 6.
(4) 2-Polyprenylphenol <=> 2-Polyprenyl-6-hydroxyphenol. 2-Polyprenylphenol + Prephenate + Acceptor <=> 2-Polyprenyl-6-hydroxyphenol + Phenylpyruvate + CO2 + Reduced acceptor (R13439, EC 1.97.1.15). Catalysed by 2-(all-trans-polyprenyl)phenol 6-hydroxylase (prephenate) UbiU: MPHASIOC01_003659; 2-(all-trans-polyprenyl)phenol 6-hydroxylase (prephenate) UbiV: MPHASIOC01_003660.
(5) 2-Polyprenyl-6-hydroxyphenol <=> 2-Polyprenyl-6-methoxyphenol. Reaction R08769 (ubiG), as in step 5 of reaction sequence 6.
(6) 2-Polyprenyl-6-methoxyphenol <=> 2-Methoxy-6-all-trans-polyprenyl-1,4-benzoquinol. 2-Polyprenyl-6-methoxyphenol + Prephenate + Acceptor <=> 2-Methoxy-6-all-trans-polyprenyl-1,4-benzoquinol + Phenylpyruvate + CO2 + Reduced acceptor (R13440, EC 1.97.1.15). Catalysed by 2-(all-trans-polyprenyl)phenol 6-hydroxylase (prephenate) UbiU: MPHASIOC01_003659; 2-(all-trans-polyprenyl)phenol 6-hydroxylase (prephenate) UbiV: MPHASIOC01_003660.
(7) 2-Methoxy-6-all-trans-polyprenyl-1,4-benzoquinol <=> 5-Methoxy-2-methyl-3-(all-trans-polyprenyl)benzene-1,4-diol. Reaction R09737 (ubiE), as in step 7 of reaction sequence 6.
(8) 5-Methoxy-2-methyl-3-(all-trans-polyprenyl)benzene-1,4-diol <=> 3-Demethylubiquinol. 5-Methoxy-2-methyl-3-(all-trans-polyprenyl)benzene-1,4-diol + Prephenate + Acceptor <=> 3-Demethylubiquinol + Phenylpyruvate + CO2 + Reduced acceptor (R13441, EC 1.97.1.15). Catalysed by 2-(all-trans-polyprenyl)phenol 6-hydroxylase (prephenate) UbiU: MPHASIOC01_003659; 2-(all-trans-polyprenyl)phenol 6-hydroxylase (prephenate) UbiV: MPHASIOC01_003660.
(9) 3-Demethylubiquinol <=> Ubiquinol. Reaction R12657 (ubiG), as in step 9 of reaction sequence 6.

[Reaction sequence 10]
(1) Phosphoenolpyruvate + D-Erythrose 4-phosphate <=> 2-Dehydro-3-deoxy-D-arabino-heptonate 7-phosphate. Phosphoenolpyruvate + D-Erythrose 4-phosphate + H2O <=> 2-Dehydro-3-deoxy-D-arabino-heptonate 7-phosphate + Orthophosphate (R01826, EC 2.5.1.54). Catalysed by 3-deoxy-7-phosphoheptulonate synthase: aroG (MPHASIOC01_000424), MPHASIOC01_001058, aroF (MPHASIOC01_002882).
(2) 2-Dehydro-3-deoxy-D-arabino-heptonate 7-phosphate <=> 3-Dehydroquinate. 2-Dehydro-3-deoxy-D-arabino-heptonate 7-phosphate <=> 3-Dehydroquinate + Orthophosphate (R03083, EC 4.2.3.4). Catalysed by 3-dehydroquinate synthase: aroB (MPHASIOC01_003835).
(3) 3-Dehydroquinate <=> 3-Dehydroshikimate. 3-Dehydroquinate <=> 3-Dehydroshikimate + H2O (R03084, EC 4.2.1.10). Catalysed by 3-dehydroquinate dehydratase II: aroQ (MPHASIOC01_003740).
(4) 3-Dehydroshikimate <=> Shikimate. Shikimate + NADP+ <=> 3-Dehydroshikimate + NADPH + H+ (R02413, EC 1.1.1.25). Catalysed by shikimate dehydrogenase: aroE (MPHASIOC01_003758).
(5) Shikimate <=> Shikimate 3-phosphate. ATP + Shikimate <=> ADP + Shikimate 3-phosphate (R02412, EC 2.7.1.71). Catalysed by shikimate kinase: aroK (MPHASIOC01_003836), aroL (MPHASIOC01_004200).
(6) Shikimate 3-phosphate <=> 5-O-(1-Carboxyvinyl)-3-phosphoshikimate. Phosphoenolpyruvate + Shikimate 3-phosphate <=> Orthophosphate + 5-O-(1-Carboxyvinyl)-3-phosphoshikimate (R03460, EC 2.5.1.19). Catalysed by 3-phosphoshikimate 1-carboxyvinyltransferase: aroA (MPHASIOC01_000592).
(7) 5-O-(1-Carboxyvinyl)-3-phosphoshikimate <=> Chorismate. 5-O-(1-Carboxyvinyl)-3-phosphoshikimate <=> Chorismate + Orthophosphate (R01714, EC 4.2.3.5). Catalysed by chorismate synthase: aroC (MPHASIOC01_002656).

[Reaction sequence 11]
(1) Acetyl-CoA + Oxaloacetate <=> Citrate. Citrate + CoA <=> Acetyl-CoA + H2O + Oxaloacetate (R00351, EC 2.3.3.1). Catalysed by citrate synthase: MPHASIOC01_000397, MPHASIOC01_004012.
(2) Citrate <=> cis-Aconitate. Citrate <=> cis-Aconitate + H2O (R01325, EC 4.2.1.3). Catalysed by aconitate hydratase 2 / 2-methylisocitrate dehydratase: acnB (MPHASIOC01_003040), acnB (MPHASIOC01_004489); aconitate hydratase A / 2-methylisocitrate dehydratase: acnA (MPHASIOC01_001377).
(3) cis-Aconitate <=> Isocitrate. Isocitrate <=> cis-Aconitate + H2O (R01900, EC 4.2.1.3). Catalysed by aconitate hydratase 2 / 2-methylisocitrate dehydratase: acnB; aconitate hydratase A / 2-methylisocitrate dehydratase: acnA.
(4) Isocitrate <=> Glyoxylate. Isocitrate <=> Succinate + Glyoxylate (R00479, EC 4.1.3.1). Catalysed by isocitrate/methylisocitrate lyase: aceA (MPHASIOC01_005153).
(5) Acetyl-CoA + Glyoxylate <=> (S)-Malate. (S)-Malate + CoA <=> Acetyl-CoA + H2O + Glyoxylate (R00472, EC 2.3.3.9). Catalysed by malate synthase: aceB (MPHASIOC01_005154).
(6) (S)-Malate <=> Oxaloacetate. (S)-Malate + NAD+ <=> Oxaloacetate + NADH + H+ (R00342, EC 1.1.1.37). Catalysed by malate dehydrogenase: mdh (MPHASIOC01_003723).

[Reaction sequence 12]
(1) L-Aspartate <=> 4-Phospho-L-aspartate. ATP + L-Aspartate <=> ADP + 4-Phospho-L-aspartate (R00480, EC 2.7.2.4). Catalysed by aspartate kinase: lysC (MPHASIOC01_005143); bifunctional aspartokinase / homoserine dehydrogenase 1: thrA (MPHASIOC01_004582); bifunctional aspartokinase / homoserine dehydrogenase 2: MPHASIOC01_005300.
(2) 4-Phospho-L-aspartate <=> L-Aspartate 4-semialdehyde. L-Aspartate 4-semialdehyde + Orthophosphate + NADP+ <=> 4-Phospho-L-aspartate + NADPH + H+ (R02291, EC 1.2.1.11). Catalysed by aspartate-semialdehyde dehydrogenase: asd (MPHASIOC01_003874).
(3) L-Aspartate 4-semialdehyde <=> L-Homoserine. L-Homoserine + NAD+ <=> L-Aspartate 4-semialdehyde + NADH + H+ (R01773, EC 1.1.1.3). Catalysed by bifunctional aspartokinase / homoserine dehydrogenase 1: thrA; bifunctional aspartokinase / homoserine dehydrogenase 2: MPHASIOC01_005300. Alternatively: L-Homoserine + NADP+ <=> L-Aspartate 4-semialdehyde + NADPH + H+ (R01775, EC 1.1.1.3). Catalysed by bifunctional aspartokinase / homoserine dehydrogenase 1: thrA; bifunctional aspartokinase / homoserine dehydrogenase 2: MPHASIOC01_005300.
(4) L-Homoserine <=> O-Phospho-L-homoserine. ATP + L-Homoserine <=> ADP + O-Phospho-L-homoserine (R01771, EC 2.7.1.39). Catalysed by homoserine kinase: thrB (MPHASIOC01_004581).
(5) O-Phospho-L-homoserine <=> L-Threonine. O-Phospho-L-homoserine + H2O <=> L-Threonine + Orthophosphate (R01466, EC 4.2.3.1). Catalysed by threonine synthase: thrC (MPHASIOC01_004580).

[Reaction sequence 13]
(1) L-Valine <=> 3-Methyl-2-oxobutanoic acid. Reaction R01214 (ilvE), as in step 5 of reaction sequence 2.
(2) 3-Methyl-2-oxobutanoic acid <=> 2-Dehydropantoate. 5,10-Methylenetetrahydrofolate + 3-Methyl-2-oxobutanoic acid + H2O <=> Tetrahydrofolate + 2-Dehydropantoate (R01226, EC 2.1.2.11). Catalysed by 3-methyl-2-oxobutanoate hydroxymethyltransferase: panB (MPHASIOC01_004474).
(3) 2-Dehydropantoate <=> (R)-Pantoate. (R)-Pantoate + NADP+ <=> 2-Dehydropantoate + NADPH + H+ (R02472, EC 1.1.1.169). Catalysed by 2-dehydropantoate 2-reductase: MPHASIOC01_001693, panE (MPHASIOC01_002119), panE (MPHASIOC01_004185), MPHASIOC01_004342.
(4) New starting compound: L-Aspartate <=> beta-Alanine. L-Aspartate <=> beta-Alanine + CO2 (R00489, EC 4.1.1.11). Catalysed by aspartate 1-decarboxylase: panD (MPHASIOC01_004476).
(5) (R)-Pantoate + beta-Alanine <=> Pantothenate. ATP + (R)-Pantoate + beta-Alanine <=> AMP + Diphosphate + Pantothenate (R02473, EC 6.3.2.1). Catalysed by pantoate--beta-alanine ligase: panC (MPHASIOC01_004475).

[Reaction sequence 14]
(1) 3-Methyl-2-oxobutanoic acid + Acetyl-CoA <=> alpha-Isopropylmalate. alpha-Isopropylmalate + CoA <=> Acetyl-CoA + 3-Methyl-2-oxobutanoic acid + H2O (R01213, EC 2.3.3.13). Catalysed by 2-isopropylmalate synthase: leuA (MPHASIOC01_004530).
(2) alpha-Isopropylmalate <=> (2R,3S)-3-Isopropylmalate. alpha-Isopropylmalate <=> 2-Isopropylmaleate + H2O (R03968, EC 4.2.1.33). Catalysed by 3-isopropylmalate/(R)-2-methylmalate dehydratase large subunit: leuC (MPHASIOC01_004532); 3-isopropylmalate/(R)-2-methylmalate dehydratase small subunit: leuD (MPHASIOC01_004533). Then: (2R,3S)-3-Isopropylmalate <=> 2-Isopropylmaleate + H2O (R04001, EC 4.2.1.33). Catalysed by 3-isopropylmalate/(R)-2-methylmalate dehydratase large subunit: leuC; 3-isopropylmalate/(R)-2-methylmalate dehydratase small subunit: leuD.
(3) (2R,3S)-3-Isopropylmalate => 4-Methyl-2-oxopentanoate. (2R,3S)-3-Isopropylmalate + NAD+ <=> (2S)-2-Isopropyl-3-oxosuccinate + NADH + H+ (R04426, EC 1.1.1.85). Catalysed by 3-isopropylmalate dehydrogenase: leuB (MPHASIOC01_004531). Then: 4-Methyl-2-oxopentanoate + CO2 <=> (2S)-2-Isopropyl-3-oxosuccinate (R01652). Non-enzymatic.

[Reaction sequence 15]
(1) D-Glucose 1-phosphate <=> dTDP-glucose. dTTP + D-Glucose 1-phosphate <=> Diphosphate + dTDP-glucose (R02328, EC 2.7.7.24). Catalysed by glucose-1-phosphate thymidylyltransferase: rfbA (MPHASIOC01_002288), rfbA (MPHASIOC01_005255).
(2) dTDP-glucose <=> dTDP-4-oxo-6-deoxy-D-glucose. dTDP-glucose <=> dTDP-4-oxo-6-deoxy-D-glucose + H2O (R06513, EC 4.2.1.46). Catalysed by dTDP-glucose 4,6-dehydratase: rfbB (MPHASIOC01_002290), rffG (MPHASIOC01_005256).
(3) dTDP-4-oxo-6-deoxy-D-glucose <=> dTDP-4-dehydro-beta-L-rhamnose (R06514, EC 5.1.3.13). Catalysed by dTDP-4-dehydrorhamnose 3,5-epimerase: rfbC (MPHASIOC01_002287).

The pathway described above: Biosynthesis of secondary metabolites - Mangrovibacter phragmitis
KEGG pathway mphg01110
Class: Pathway map
